Vitamin B6 metabolism in Helicobacter pylori Hp P 4c
Subsystem of AGORA2 Helicobacter pylori Hp P 4c, a genome-scale metabolic model of Helicobacter pylori Hp P 4c, version 2.01. It holds 12 reactions and 13 genes.
Reactions are grouped by the subsystem they have in other AGORA2 strains.

reaction | equation | compartment | EC | gene rule | PMID
Erythrose 4-phosphate dehydrogenase | D-Erythrose 4-phosphate + H2O + NAD+ <-> 4-Phospho-D-erythronate + 2 H+ + NADH | cytoplasm | 1.2.1.72 | 992102.3.1300.peg or 992102.3.1640.peg | -
Erythronate 4-phosphate (4per) dehydrogenase | 4-Phospho-D-erythronate + NAD+ <-> H+ + NADH + 2-Oxo-3-hydroxy-4-phosphobutanoate | cytoplasm | 1.1.1.290 | 992102.3.1119_4.peg or 992102.3.330_4.peg | -
O-Phospho-4-hydroxy-L-threonine:2-oxoglutarate aminotransferase | L-glutamate + 2-Oxo-3-hydroxy-4-phosphobutanoate <-> 2-Oxoglutarate + O-Phospho-4-hydroxy-L-threonine | cytoplasm | 2.6.1.52 | 992102.3.971.peg | -
4-Hydroxy-L-threonine synthase | H2O + O-Phospho-4-hydroxy-L-threonine -> 4-Hydroxy-L-threonine + phosphate | cytoplasm | 4.2.3.1 | AYS34_RS01585 or WP_001117354.1 | -
NAD-dependent threonine 4-phosphate dehydrogenase | NAD+ + O-Phospho-4-hydroxy-L-threonine <-> 2-Amino-3-oxo-4-phosphonooxybutyrate + H+ + NADH | cytoplasm | 1.1.1.262 | 992102.3.225_6.peg | -
4-hydroxythreonine-4-phosphate dehydrogenase | 2-Amino-3-oxo-4-phosphonooxybutyrate + H+ -> 3-Amino-2-oxopropyl phosphate + CO2 | cytoplasm | 1.1.1.262 | WP_001284545.1 or AYS34_RS01040 | -
pyridoxine 5-phosphate synthase | 3-Amino-2-oxopropyl phosphate + 1-deoxy-D-xylulose 5-phosphate -> 2 H2O + H+ + Pyridoxine 5-phosphate + phosphate | cytoplasm | 2.6.99.2 | 992102.3.224.peg | -
4-(phosphonooxy)threonine:NAD oxidoreductase | NAD+ + O-Phospho-4-hydroxy-L-threonine <-> 3-Amino-2-oxopropyl phosphate + CO2 + NADH | cytoplasm | - | AYS34_RS01040 or WP_001284545.1 | -
Pyridoxine biosynthesis glutamine amidotransferase | Glyceraldehyde 3-phosphate + L-glutamine + D-ribulose 5-phosphate(2-) -> L-glutamate + 3 H2O + H+ + phosphate + Pyridoxal 5-phosphate | cytoplasm | 2.4.2.- | - | -
Pyridoxamine Kinase | ATP + Pyridoxamine -> ADP + H+ + Pyridoxamine 5-phosphate | cytoplasm | 2.7.1.35 | AYS34_RS03080 or WP_000261672.1 | -
Pyridoxal Kinase | ATP + Pyridoxal -> ADP + H+ + Pyridoxal 5-phosphate | cytoplasm | 2.7.1.35 | AYS34_RS03080 or WP_000261672.1 | -
Pyridoxine Kinase | ATP + Pyridoxine -> ADP + H+ + Pyridoxine 5-phosphate | cytoplasm | 2.7.1.35 | WP_000261672.1 or AYS34_RS03080 | -

Genes: AYS34_RS01585, WP_001117354.1, WP_001284545.1, AYS34_RS01040, 992102.3.1300.peg, 992102.3.1640.peg, 992102.3.971.peg, 992102.3.224.peg, 992102.3.1119_4.peg, 992102.3.330_4.peg, 992102.3.225_6.peg, AYS34_RS03080, WP_000261672.1